One subsystem of ShewyModel (benbowen/shewymodelfitness), a genome-scale metabolic model of Shewanella oneidensis MR-1: 11 reactions and 17 genes.

reaction | equation | compartment | EC | gene rule | PMID
cysteine synthase | O-Acetyl-L-serine + Hydrogen sulfide → Acetate + L-Cysteine | C | 2.5.1.47, 2.5.1.65 | GENE_ASSOCIATION: (SO2903) or (SO3598) | -
aspartate transaminase | 2-Oxoglutarate + L-Cysteine ⇌ L-Glutamate + Mercaptopyruvate | C | - | GENE_ASSOCIATION: (SO2350) or (SO2406) | -
3-mercaptopyruvate sulfurtransferase | Mercaptopyruvate + Sulfite → Pyruvate + Thiosulfate | C | 2.8.1.2 | GENE_ASSOCIATION: (SO1261) | -
O-acetyl-L-serine sulfhydrylase | O-Acetyl-L-serine + Thiosulfate → Acetate + S-Sulfo-L-cysteine | C | 2.5.1.47 | GENE_ASSOCIATION: (SO4056) or (SO3598) | -
Cysteinyl-tRNA synthetase | ATP + L-Cysteine + tRNA(Cys) → AMP + L-Cysteinyl-tRNA(Cys) + Diphosphate | C | 6.1.1.15, 6.1.1.16 | GENE_ASSOCIATION: (SO1791) | -
cystathionine b-lyase | L-Cystathionine + H2O → L-Homocysteine + Ammonium + Pyruvate | C | 4.4.1.8 | GENE_ASSOCIATION: (SO2191) | -
sulfate adenylyltransferase | ATP + GTP + H2O + Sulfate → Adenosine 5'-phosphosulfate + GDP + Phosphate + Diphosphate | C | 2.7.7.4 | GENE_ASSOCIATION: (SO3726 and SO3727) | -
adenylyl-sulfate kinase | Adenosine 5'-phosphosulfate + ATP → ADP + H+ + 3'-Phosphoadenylyl sulfate | C | 2.7.1.25 | GENE_ASSOCIATION: (SO3723) | -
phosphoadenylyl-sulfate reductase (thioredoxin) | 3'-Phosphoadenylyl sulfate + Reduced thioredoxin → 2 H+ + Adenosine 3',5'-bisphosphate + Sulfite + Oxidized thioredoxin | C | 1.8.4.8 | GENE_ASSOCIATION: (SO3736) | -
3',5'-bisphosphate nucleotidase | H2O + Adenosine 3',5'-bisphosphate → AMP + Phosphate | C | 3.1.3.7, 3.1.3.97 | GENE_ASSOCIATION: (SO0191) or (SO1655) | -
sulfite reductase (NADPH2) | 3 H2O + Hydrogen sulfide + 3 NADP+ ⇌ 4 H+ + 3 NADPH + Sulfite | C | 1.8.1.2 | GENE_ASSOCIATION: (SO3737 and SO3738) | -

Subsystem: SUBSYSTEM: Cysteine Metabolism